A KEGG organism pathway
Organism: Stenotrophomonas sp. MYb57 (Prokaryotes > Bacteria > other Gammaproteobacteria > Stenotrophomonas)
Derived from the reference map by orthology, which does not show that the pathway is active here.

## Reactions
  5-Aminopentanoate <=> 5-Oxopentanoate. 5-Aminopentanoate + 2-Oxoglutarate <=> 5-Oxopentanoate + L-Glutamate (R02274, EC 2.6.1.48). Catalysed by 4-aminobutyrate aminotransferase / (S)-3-amino-2-methylpropionate transaminase / 5-aminovalerate transaminase: CLM74_06805.
  5-Oxopentanoate <=> Glutarate. 5-Oxopentanoate + NAD+ + H2O <=> Glutarate + NADH + H+ (R02401, EC 1.2.1.20). Catalysed by succinate-semialdehyde dehydrogenase / glutarate-semialdehyde dehydrogenase: CLM74_07650.
  Glutaryl-CoA => Crotonoyl-CoA. Glutaryl-CoA + Electron-transferring flavoprotein <=> Crotonoyl-CoA + Reduced electron-transferring flavoprotein + CO2 (R02488, EC 1.3.8.6). Catalysed by glutaryl-CoA dehydrogenase: CLM74_00885.
  Crotonoyl-CoA => (S)-3-Hydroxybutanoyl-CoA. (S)-3-Hydroxybutanoyl-CoA <=> Crotonoyl-CoA + H2O (R03026, EC 4.2.1.17). Catalysed by 3-hydroxyacyl-CoA dehydrogenase / enoyl-CoA hydratase / 3-hydroxybutyryl-CoA epimerase: CLM74_15825.
  (S)-3-Hydroxybutanoyl-CoA <=> Acetoacetyl-CoA. (S)-3-Hydroxybutanoyl-CoA + NAD+ <=> Acetoacetyl-CoA + NADH + H+ (R01975, EC 1.1.1.35). Catalysed by 3-hydroxyacyl-CoA dehydrogenase / enoyl-CoA hydratase / 3-hydroxybutyryl-CoA epimerase: CLM74_15825.
  Acetoacetyl-CoA => Acetyl-CoA. 2 Acetyl-CoA <=> CoA + Acetoacetyl-CoA (R00238, EC 2.3.1.9). Catalysed by acetyl-CoA C-acetyltransferase: CLM74_00680, CLM74_15685.
  L-Lysine <=> D-Lysine (R00460, EC 5.1.1.10). Catalysed by amino-acid racemase: CLM74_14780.
  L-2-Aminoadipate 6-semialdehyde <=> L-2-Aminoadipate (R13037). Catalysed by L-aminoadipate-semialdehyde dehydrogenase: CLM74_09735.
  2-Oxoadipate => (R)-2-Hydroxyglutarate. 2-Oxoadipate + Oxygen <=> (R)-2-Hydroxyglutarate + CO2 (R13011, EC 1.13.11.93). Catalysed by 2-oxoadipate dioxygenase/decarboxylase: CLM74_01935.
  [Dihydrolipoyllysine-residue succinyltransferase] S-glutaryldihydrolipoyllysine => Glutaryl-CoA. Glutaryl-CoA + Enzyme N6-(dihydrolipoyl)lysine <=> CoA + [Dihydrolipoyllysine-residue succinyltransferase] S-glutaryldihydrolipoyllysine (R02571, EC 2.3.1.61). Catalysed by 2-oxoglutarate dehydrogenase E2 component (dihydrolipoamide succinyltransferase): sucB (CLM74_13975).
  Enzyme N6-(dihydrolipoyl)lysine => Enzyme N6-(lipoyl)lysine. Enzyme N6-(dihydrolipoyl)lysine + NAD+ <=> Enzyme N6-(lipoyl)lysine + NADH + H+ (R07618, EC 1.8.1.4). Catalysed by dihydrolipoyl dehydrogenase: lpdA (CLM74_13980), lpdA (CLM74_18485).
  4-Trimethylammoniobutanal => 4-Trimethylammoniobutanoate. 4-Trimethylammoniobutanal + NAD+ + H2O <=> 4-Trimethylammoniobutanoate + NADH + H+ (R03283, EC 1.2.1.3). Catalysed by aldehyde dehydrogenase (NAD+): CLM74_06565.

The pathway described above: Lysine degradation - Stenotrophomonas sp. MYb57
KEGG pathway stem00310
Class: Metabolism > Amino acid metabolism
